iBsu1147_modify-checkpoint (tibbdc/ecBSU1): Glycerophospholipid metabolism
Organism: Bacillus subtilis subsp. subtilis str. 168
28 reactions and 10 genes.
The model file names no subsystems; reactions are grouped by the subsystem or pathway that their identifiers have in BiGG, VMH, KEGG or MetaCyc, so a group may be only a fragment of its pathway.

1. Ethanolamine-phosphate phospho-lyase (deaminating) EC:4.2.3.2 (r0186)
   Ethanolamine phosphate + H2O → Acetaldehyde + H+ + NH3 + Orthophosphate  (cytosol)

2. Glycerophosphoryl diester phosphodiesterase, periplasmic (EC 3.1.4.46);Glycerophosphoryl diester phosphodiesterase (EC 3.1.4.46)(BSU09620);Glycerophosphoryl diester phosphodiesterase family protein(BSU24180) (GPDDA1pp)
   sn-glycero-3-Phosphocholine + H2O ⇌ Choline + sn-Glycerol 3-phosphate  (cytosol)
   Genes: yhdW [BSU09620] or glpQA [BSU02130] or glpQ [BSU24180]

3. Choline kinase (CHOLK), EC 2.7.1.32
   ATP + Choline → ADP + Choline phosphate  (cytosol)

4. Glycerol-3-phosphate dehydrogenase [NAD(P)+] (EC 1.1.1.94) (G3PD1ir)
   sn-Glycerol 3-phosphate + NAD+ ⇌ Glycerone phosphate + H+ + NADH  (cytosol)
   Genes: gpsA [BSU22830]

5. Glycerophosphoryl diester phosphodiesterase, periplasmic (EC 3.1.4.46);Glycerophosphoryl diester phosphodiesterase (EC 3.1.4.46)(BSU09620);Glycerophosphoryl diester phosphodiesterase family protein(BSU24180) (GPDDA2)
   sn-glycero-3-Phosphoethanolamine + H2O ⇌ Ethanolamine + sn-Glycerol 3-phosphate  (cytosol)
   Genes: yhdW [BSU09620] or glpQA [BSU02130] or glpQ [BSU24180]

6. Aerobic glycerol-3-phosphate dehydrogenase (EC 1.1.99.5) (G3PD4)
   sn-Glycerol 3-phosphate + Menaquinone 7 → Glycerone phosphate + Menaquinol 7  (cytosol)
   Genes: glpD [BSU09300]

7. Glycerophosphoryl diester phosphodiesterase, periplasmic (EC 3.1.4.46);Glycerophosphoryl diester phosphodiesterase (EC 3.1.4.46)(BSU09620);Glycerophosphoryl diester phosphodiesterase family protein(BSU24180) (GPDDA4)
   Glycerophosphoglycerol + H2O ⇌ sn-Glycerol 3-phosphate + Glycerol  (cytosol)
   Genes: glpQA [BSU02130] or yhdW [BSU09620] or glpQ [BSU24180]

8. CDP-diacylglycerol--glycerol-3-phosphate 3-phosphatidyltransferase (EC 2.7.8.5) (PGSA140)
   CDP-1,2-ditetradecanoylglycerol + sn-Glycerol 3-phosphate ⇌ CMP + Phosphatidylglycerophosphate ditetradecanoyl  (cytosol)
   Genes: pgsA [BSU16920]

9. Phosphatidylglycerol phosphate phosphatase (n-C14:0) (PGPP140)
   H2O + Phosphatidylglycerophosphate ditetradecanoyl → H+ + Phosphatidylglycerol ditetradecanoyl + Orthophosphate  (cytosol)

10. CDP-diacylglycerol--glycerol-3-phosphate 3-phosphatidyltransferase (EC 2.7.8.5) (PGSA160)
   CDP-1,2-dihexadecanoylglycerol + sn-Glycerol 3-phosphate ⇌ CMP + Phosphatidylglycerophosphate dihexadecanoyl  (cytosol)
   Genes: pgsA [BSU16920]

11. Phosphatidylglycerol phosphate phosphatase (n-C16:0) (PGPP160), EC 3.1.3.27
   H2O + Phosphatidylglycerophosphate dihexadecanoyl → H+ + Phosphatidylglycerol dihexadecanoyl + Orthophosphate  (cytosol)

12. CDP-diacylglycerol--glycerol-3-phosphate 3-phosphatidyltransferase (EC 2.7.8.5) (PGSA180)
   CDP-1,2-dioctadecanoylglycerol + sn-Glycerol 3-phosphate ⇌ CMP + Phosphatidylglycerophosphate dioctadecanoyl  (cytosol)
   Genes: pgsA [BSU16920]

13. Phosphatidylglycerol phosphate phosphatase (n-C18:0) (PGPP180), EC 3.1.3.27
   H2O + Phosphatidylglycerophosphate dioctadecanoyl → H+ + Phosphatidylglycerol dioctadecanoyl + Orthophosphate  (cytosol)

14. Diacylglycerol kinase (EC 2.7.1.107) (DAGK140)
   ATP + 1,2-Diacyl-sn-glycerol ditetradecanoyl → ADP + 1,2-ditetradecanoyl-sn-glycerol 3-phosphate  (cytosol)
   Genes: unpK [BSU25310]

15. Phosphatidate cytidylyltransferase (EC 2.7.7.41) (DASYN140)
   CTP + 1,2-ditetradecanoyl-sn-glycerol 3-phosphate ⇌ CDP-1,2-ditetradecanoylglycerol + Pyrophosphate  (cytosol)
   Genes: cdsA [BSU16540]

16. CDP-diacylglycerol--serine O-phosphatidyltransferase (EC 2.7.8.8) (PSSA140)
   CDP-1,2-ditetradecanoylglycerol + L-Serine → CMP + H+ + phosphatidylserine ditetradecanoyl  (cytosol)
   Genes: pssA [BSU02270]

17. Phosphatidylserine decarboxylase (EC 4.1.1.65) (PSD140)
   2 H+ + phosphatidylserine ditetradecanoyl ⇌ CO2 + phosphatidylethanolamine ditetradecanoyl  (cytosol)
   Genes: psd [BSU02290]

18. Diacylglycerol kinase (EC 2.7.1.107) (PAPA140)
   1,2-ditetradecanoyl-sn-glycerol 3-phosphate + H2O → 1,2-Diacyl-sn-glycerol ditetradecanoyl + H+ + Orthophosphate  (cytosol)
   Genes: unpK [BSU25310]

19. Diacylglycerol kinase (EC 2.7.1.107) (DAGK160)
   ATP + 1,2-Diacyl-sn-glycerol dihexadecanoyl → ADP + 1,2-dihexadecanoyl-sn-glycerol 3-phosphate  (cytosol)
   Genes: unpK [BSU25310]

20. Phosphatidate cytidylyltransferase (EC 2.7.7.41) (DASYN160)
   CTP + 1,2-dihexadecanoyl-sn-glycerol 3-phosphate ⇌ CDP-1,2-dihexadecanoylglycerol + Pyrophosphate  (cytosol)
   Genes: cdsA [BSU16540]

21. CDP-diacylglycerol--serine O-phosphatidyltransferase (EC 2.7.8.8) (PSSA160)
   CDP-1,2-dihexadecanoylglycerol + L-Serine → CMP + H+ + phosphatidylserine dihexadecanoyl  (cytosol)
   Genes: pssA [BSU02270]

22. Phosphatidylserine decarboxylase (EC 4.1.1.65) (PSD160)
   2 H+ + phosphatidylserine dihexadecanoyl ⇌ CO2 + phosphatidylethanolamine dihexadecanoyl  (cytosol)
   Genes: psd [BSU02290]

23. Diacylglycerol kinase (EC 2.7.1.107) (PAPA160)
   1,2-dihexadecanoyl-sn-glycerol 3-phosphate + H2O → 1,2-Diacyl-sn-glycerol dihexadecanoyl + H+ + Orthophosphate  (cytosol)
   Genes: unpK [BSU25310]

24. Diacylglycerol kinase (EC 2.7.1.107) (DAGK180)
   ATP + 1,2-Diacyl-sn-glycerol dioctadecanoyl → ADP + 1,2-dioctadecanoyl-sn-glycerol 3-phosphate  (cytosol)
   Genes: unpK [BSU25310]

25. Phosphatidate cytidylyltransferase (EC 2.7.7.41) (DASYN180)
   CTP + 1,2-dioctadecanoyl-sn-glycerol 3-phosphate ⇌ CDP-1,2-dioctadecanoylglycerol + Pyrophosphate  (cytosol)
   Genes: cdsA [BSU16540]

26. CDP-diacylglycerol--serine O-phosphatidyltransferase (EC 2.7.8.8) (PSSA180)
   CDP-1,2-dioctadecanoylglycerol + L-Serine → CMP + H+ + phosphatidylserine dioctadecanoyl  (cytosol)
   Genes: pssA [BSU02270]

27. Phosphatidylserine decarboxylase (EC 4.1.1.65) (PSD180)
   2 H+ + phosphatidylserine dioctadecanoyl ⇌ CO2 + phosphatidylethanolamine dioctadecanoyl  (cytosol)
   Genes: psd [BSU02290]

28. Diacylglycerol kinase (EC 2.7.1.107) (PAPA180)
   1,2-dioctadecanoyl-sn-glycerol 3-phosphate + H2O → 1,2-Diacyl-sn-glycerol dioctadecanoyl + H+ + Orthophosphate  (cytosol)
   Genes: unpK [BSU25310]

Genes: gpsA, yhdW, glpQA, glpQ, glpD, unpK, cdsA, pgsA, psd, pssA